De Novo Triacylglycerol Biosynthesis TG(i-20:0/i-14:0/i-21:0) (SMP0111220, PW112263)

Organism: Bos taurus
Category: Metabolic
Propagated by homology from PW041347

Reactions and transport:
1. NADH + Dihydroxyacetone phosphate + Hydrogen Ion => NAD + Glycerol 3-phosphate; catalyst: Glycerol-3-phosphate dehydrogenase [NAD(+)], cytoplasmic (GPD1)
2. Isoeicosanoyl-CoA + Glycerol 3-phosphate => Coenzyme A + LPA(i-20:0/0:0); catalyst: Dihydroxyacetone phosphate acyltransferase (GNPAT)
3. Transport: LPA(i-20:0/0:0) [Mitochondrial Outer Membrane] => LPA(i-20:0/0:0) [Endoplasmic Reticulum Membrane]
4. LPA(i-20:0/0:0) + Isotetradecanoyl-CoA => Coenzyme A + PA(i-20:0/i-14:0); catalyst: 1-acyl-sn-glycerol-3-phosphate acyltransferase alpha (AGPAT1)
5. Water + PA(i-20:0/i-14:0) => Phosphate + DG(i-20:0/i-14:0/0:0); catalyst: Lipin 1 (LPIN1)
6. Isoheneicosanoyl-CoA + DG(i-20:0/i-14:0/0:0) => Coenzyme A + TG(i-20:0/i-14:0/i-21:0); catalyst: Diacylglycerol O-acyltransferase 1 (DGAT1)

Linked pathways:
Glycolysis via Dihydroxyacetone phosphate

Proteins:
Glycerol-3-phosphate dehydrogenase [NAD(+)], cytoplasmic (GPD1, Q5EA88); Dihydroxyacetone phosphate acyltransferase (GNPAT, A4IF87); Lipin 1 (LPIN1, E1BPE8); Diacylglycerol O-acyltransferase 1 (DGAT1, Q8MK44); 1-acyl-sn-glycerol-3-phosphate acyltransferase alpha (AGPAT1, Q95JH2)

Metabolites:
Coenzyme A; DG(i-20:0/i-14:0/0:0); Dihydroxyacetone phosphate; Glycerol 3-phosphate; Hydrogen Ion; Isoeicosanoyl-CoA; Isoheneicosanoyl-CoA; Isotetradecanoyl-CoA; LPA(i-20:0/0:0); NAD; NADH; PA(i-20:0/i-14:0); Phosphate; TG(i-20:0/i-14:0/i-21:0); Water

Summary:
A triglyceride (TG, triacylglycerol, TAG, or triacylglyceride) is an ester derived from glycerol and three fatty acids. Triglycerides are the main constituents of body fat in humans and other animals, as well as vegetable fat. They are also present in the blood to enable the bidirectional transference of adipose fat and blood glucose from the liver, and are a major component of human skin oils (Wikipedia). De novo biosynthesis of triglycerides is also known as the phosphatidic acid pathway, and it is mainly associated with the liver and adipose tissue. All membrane-localized enzymes are coloured dark green in the image. First, dihydroxyacetone phosphate (or glycerone phosphate) from glycolysis is used by the cytosolic enzyme glycerol-3-phosphate dehydrogenase [NAD(+)] to synthesize sn-glycerol 3-phosphate. Second, the mitochondrial outer membrane enzyme glycerol-3-phosphate acyltransferase esterifies an acyl-group to the sn-1 position of sn-glycerol 3-phosphate to form 1-acyl-sn-glycerol 3-phosphate (lysophosphatidic acid or LPA). The next three steps are localized to the endoplasmic reticulum membrane. The enzyme 1-acyl-sn-glycerol-3-phosphate acyltransferase converts LPA into phosphatidic acid (1,2-diacyl-sn-glycerol 3-phosphate) by esterifying an acyl-group to the sn-2 position of the glycerol backbone. Next, magnesium-dependent phosphatidate phosphatase catalyzes the conversion of phosphatidic acid into diacylglycerol. Last, the enzyme diacylglycerol O-acyltransferase synthesizes triacylglycerol from diacylglycerol and a fatty acyl-CoA.

References:
PMID 8944226